# Viral life cycle - HIV-1 - Streptococcus iniae ISET0901
KEGG pathway siq03250
Organism: Streptococcus iniae ISET0901 (Prokaryotes > Bacteria > Bacilli > Streptococcus)
Derived from the reference map by orthology, which does not show that the pathway is active here.
Class: Genetic Information Processing > Information processing in viruses

## Genes
  DQ08_06960: peptidylprolyl isomerase [K03767; EC 5.2.1.8]
